One subsystem of 29382.24 (emmamglass/PATHGENN), a genome-scale metabolic model of Staphylococcus cohnii: 34 reactions.
The model file names no subsystems; reactions are grouped by the subsystem or pathway that their identifiers have in BiGG, VMH, KEGG or MetaCyc, so a group may be only a fragment of its pathway.

1. TRANS-RXN0-240.cp
   BIOT [extracellular] → BIOT [cytosol]

2. Pantothenate transport via diffusion (extracellular to periplasm)
   PAN [extracellular] → PAN [cytosol]

3. Riboflavin permease
   Riboflavin [extracellular] → Riboflavin [cytosol]

4. phosphate transport via diffusion (extracellular to periplasm)
   Phosphate [extracellular] → Phosphate [cytosol]

5. calcium (Ca+2) transport via diffusion (extracellular to periplasm)
   Ca2+ [extracellular] → Ca2+ [cytosol]

6. L-methionine transport via diffusion (extracellular to periplasm)
   L-Methionine [extracellular] → L-Methionine [cytosol]

7. Hypoxanthine transport via diffusion (extracellular to periplasm)
   HYXN [extracellular] → HYXN [cytosol]

8. EX_tyr_L_e
   L-Tyrosine [extracellular] → L-Tyrosine [cytosol]

9. tryptophan uptake
   L-Tryptophan [extracellular] → L-Tryptophan [cytosol]

10. L-arginine transport via diffusion
   L-Arginine [extracellular] → L-Arginine [cytosol]

11. L-isoleucine transport via diffusion (extracellular to periplasm)
   L-Isoleucine [extracellular] → L-Isoleucine [cytosol]

12. L-Valine Transport In Via Sodium Symport
   Na+ [extracellular] + L-Valine [extracellular] → Na+ [cytosol] + L-Valine [cytosol]

13. L-lysine transport via diffusion (extracellular to periplasm)
   L-Lysine [extracellular] → L-Lysine [cytosol]

14. cobalt (Co+2) transport via diffusion (extracellular to periplasm)
   Co2+ [extracellular] → Co2+ [cytosol]

15. L-leucine transport via diffusion (extracellular to periplasm)
   L-Leucine [extracellular] → L-Leucine [cytosol]

16. chloride (Cl-1) transport via diffusion (extracellular to periplasm)
   Cl- [extracellular] → Cl- [cytosol]

17. Potassium uptake, EC 1.A.1.-.-
   K+ [extracellular] → K+ [cytosol]

18. -
   L-Glutamate [extracellular] + L-Proline [extracellular] → L-Glutamate [cytosol] + L-Proline [cytosol]

19. Pyridoxine active transporter
   H2O [cytosol] + ATP [cytosol] + Pyridoxol [extracellular] → ADP [cytosol] + Phosphate [cytosol] + H+ [cytosol] + Pyridoxol [cytosol]

20. Nicotinamide Transport
   Nicotinamide [extracellular] → Nicotinamide [cytosol]

21. Trans-Rxnbwi-115362.Ce.Maizeexp.Val_Val
   L-Valine [extracellular] → L-Valine [cytosol]

22. L-cysteine transport via diffusion (extracellular to periplasm)
   L-Cysteine [extracellular] → L-Cysteine [cytosol]

23. L-histidine transport via diffusion (extracellular to periplasm)
   L-Histidine [extracellular] → L-Histidine [cytosol]

24. Folate Transport (Plasma Membrane)
   Folate [extracellular] → Folate [cytosol]

25. magnesium transport in/out via permease (no H+), EC 1.A.35.-.-
   Mg [extracellular] → Mg [cytosol]

26. manganese transport in via permease (no H+)
   Mn2+ [extracellular] → Mn2+ [cytosol]

27. glucose transport via diffusion (extracellular to periplasm)
   D-Glucose [extracellular] → D-Glucose [cytosol]

28. Trans-Rxnbwi-115362.Ce.Maizeexp.Asn_Asn
   L-Asparagine [extracellular] → L-Asparagine [cytosol]

29. L-serine via sodium symport (periplasm)
   L-Serine [extracellular] + Na+ [extracellular] → L-Serine [cytosol] + Na+ [cytosol]

30. L-glutamine transport via diffusion (extracellular to periplasm)
   L-Glutamine [extracellular] → L-Glutamine [cytosol]

31. Alanine-Sodium Symporter
   L-Alanine [extracellular] + Na+ [extracellular] → L-Alanine [cytosol] + Na+ [cytosol]

32. Trans-Rxnbwi-115362.Ce.Maizeexp.Gly_Gly
   Glycine [extracellular] → Glycine [cytosol]

33. L-threonine transport via diffusion (extracellular to periplasm)
   L-Threonine [extracellular] → L-Threonine [cytosol]

34. L-phenylalanine transport via diffusion (extracellular to periplasm)
   L-Phenylalanine [extracellular] → L-Phenylalanine [cytosol]

Subsystem: Transport